Cardiolipin Biosynthesis CL(15:0/18:2(9Z,11Z)/23:0/i-24:0) (SMP0299994)

Organism: Mus musculus
Category: Metabolite Pathway / Metabolic

Summary:
Cardiolipin (CL) is an important component of the inner mitochondrial membrane where it constitutes about 20% of the total lipid composition. It is essential for the optimal function of numerous enzymes that are involved in mitochondrial energy metabolism (Wikipedia). Cardiolipin biosynthesis occurs mainly in the mitochondria, but there also exists an alternative synthesis route for CDP-diacylglycerol that takes place in the endoplasmic reticulum. This second route may supplement this pathway. All membrane-localized enzymes are coloured dark green in the image. First, dihydroxyacetone phosphate (or glycerone phosphate) from glycolysis is used by the cytosolic enzyme glycerol-3-phosphate dehydrogenase [NAD(+)] to synthesize sn-glycerol 3-phosphate. Second, the mitochondrial outer membrane enzyme glycerol-3-phosphate acyltransferase esterifies an acyl-group to the sn-1 position of sn-glycerol 3-phosphate to form 1-acyl-sn-glycerol 3-phosphate (lysophosphatidic acid or LPA). Third, the enzyme 1-acyl-sn-glycerol-3-phosphate acyltransferase converts LPA into phosphatidic acid (PA or 1,2-diacyl-sn-glycerol 3-phosphate) by esterifying an acyl-group to the sn-2 position of the glycerol backbone. PA is then transferred to the inner mitochondrial membrane to continue cardiolipin synthesis. Fourth, magnesium-dependent phosphatidate cytidylyltransferase catalyzes the conversion of PA into CDP-diacylglycerol. Fifth, CDP-diacylglycerol--glycerol-3-phosphate 3-phosphatidyltransferase synthesizes phosphatidylglycerophosphate (PGP). Sixth, phosphatidylglycerophosphatase and protein-tyrosine phosphatase dephosphorylates PGP to form phosphatidylglycerol (PG). Last, cardiolipin synthase catalyzes the synthesis of cardiolipin by transferring a phosphatidyl group from a second CDP-diacylglycerol to PG. It requires a divalent metal cation cofactor.

Reactions among these elements:
1. Dihydroxyacetone phosphate + NADH => Glycerol 3-phosphate + NAD; enzyme: Glycerol-3-phosphate dehydrogenase [NAD(+)], cytoplasmic (Gpd1)
2. CDP-DG(15:0/15:0) + Glycerol 3-phosphate => PGP(15:0/15:0) + Cytidine monophosphate; enzyme: CDP-diacylglycerol--glycerol-3-phosphate 3-phosphatidyltransferase, mitochondrial

Proteins:
Glycerol-3-phosphate dehydrogenase [NAD(+)], cytoplasmic (Gpd1, P13707); Glycerol-3-phosphate dehydrogenase [NAD(+)], cytoplasmic (Gpd1, Q5DTS5); 1-Acyl-sn-glycerol-3-phosphate acyltransferase epsilon (Agpat5, Q9D1E8); 1-acyl-sn-glycerol-3-phosphate acyltransferase epsilon (Agpat5, Q8CGN6); Phosphatidate cytidylyltransferase 2 (Cds2, Q99L43); Phosphatidate cytidylyltransferase 2 (Cds2, Q6NSU1); CDP-diacylglycerol--glycerol-3-phosphate 3-phosphatidyltransferase, mitochondrial (Pgs1, Q8BHF7); CDP-diacylglycerol--glycerol-3-phosphate 3-phosphatidyltransferase, mitochondrial (Pgs1, Q8R4R7); Phosphatidylglycerophosphatase and protein-tyrosine phosphatase 1 (Ptpmt1, Q66GT5); Phosphatidylglycerophosphatase and protein-tyrosine phosphatase 1 (Ptpmt1, Q9D622); Glycerol-3-phosphate acyltransferase; Cardiolipin synthase

Genes in the diagram:
Gpam, Crls1

Metabolites:
CDP-DG(15:0/15:0); Coenzyme A; Cytidine monophosphate; Cytidine triphosphate; Dihydroxyacetone phosphate; Glycerol 3-phosphate; Hydrogen Ion; LysoPA(15:0/0:0); NAD; NADH; Oleoyl-CoA; PA(15:0/15:0); PG(16:0/16:0); PGP(15:0/15:0); Phosphate; Pyrophosphate; Tetradecanoyl-CoA ; Water

References:
PMID 3027100, PMID 3755721, PMID 3015943, PMID 1721057, PMID 16682971, PMID 16141072